One subsystem of EMBL GEMs Leuconostoc citreum KM20, a genome-scale metabolic model of Leuconostoc citreum KM20: 58 reactions and 28 genes.
The model file names no subsystems; reactions are grouped by the subsystem or pathway that their identifiers have in BiGG, VMH, KEGG or MetaCyc, so a group may be only a fragment of its pathway.

- 1,2-Diacyl-sn-glycerol (ditetradecanoyl, n-C14:0) [periplasm] → 1,2-Diacyl-sn-glycerol (ditetradecanoyl, n-C14:0) [cytosol]. 1,2 diacylglycerol transport via flipping (periplasm to cytoplasm, n-C14:0), no gene assigned.
- (R)-Propane-1,2-diol [periplasm] ⇌ (R)-Propane-1,2-diol [cytosol]. (R)-Propane-1,2-diol facilitated transport (periplasm), no gene assigned.
- 2-Acyl-sn-glycero-3-phosphoethanolamine (n-C12:0) [periplasm] → 2-Acyl-sn-glycero-3-phosphoethanolamine (n-C12:0) [cytosol]. 2-Acyl-sn-glycero-3-phosphoethanolamine (n-C12:0) transporter via facilitated diffusion (periplasm), no gene assigned.
- 2-Acyl-sn-glycero-3-phosphoethanolamine (n-C14:0) [periplasm] → 2-Acyl-sn-glycero-3-phosphoethanolamine (n-C14:0) [cytosol]. 2-Acyl-sn-glycero-3-phosphoethanolamine (n-C14:0) transporter via facilitated diffusion (periplasm), no gene assigned.
- 2-Acyl-sn-glycero-3-phosphoethanolamine (n-C14:1) [periplasm] → 2-Acyl-sn-glycero-3-phosphoethanolamine (n-C14:1) [cytosol]. 2-Acyl-sn-glycero-3-phosphoethanolamine (n-C14:1) transporter via facilitated diffusion (periplasm), no gene assigned.
- 2-Acyl-sn-glycero-3-phosphoethanolamine (n-C16:0) [periplasm] → 2-Acyl-sn-glycero-3-phosphoethanolamine (n-C16:0) [cytosol]. 2-Acyl-sn-glycero-3-phosphoethanolamine (n-C16:0) transporter via facilitated diffusion (periplasm), no gene assigned.
- 2-Acyl-sn-glycero-3-phosphoethanolamine (n-C18:0) [periplasm] → 2-Acyl-sn-glycero-3-phosphoethanolamine (n-C18:0) [cytosol]. 2-Acyl-sn-glycero-3-phosphoethanolamine (n-C18:0) transporter via facilitated diffusion (periplasm), no gene assigned.
- 2-Acyl-sn-glycero-3-phosphoethanolamine (n-C18:1) [periplasm] → 2-Acyl-sn-glycero-3-phosphoethanolamine (n-C18:1) [cytosol]. 2-Acyl-sn-glycero-3-phosphoethanolamine (n-C18:1) transporter via facilitated diffusion (periplasm), no gene assigned.
- 2-Acyl-sn-glycero-3-phosphoglycerol (n-C12:0) [periplasm] → 2-Acyl-sn-glycero-3-phosphoglycerol (n-C12:0) [cytosol]. 2-Acyl-sn-glycero-3-phosphoglycerol (n-C12:0) transporter via facilitated diffusion (periplasm), no gene assigned.
- 2-Acyl-sn-glycero-3-phosphoglycerol (n-C16:0) [periplasm] → 2-Acyl-sn-glycero-3-phosphoglycerol (n-C16:0) [cytosol]. 2-Acyl-sn-glycero-3-phosphoglycerol (n-C16:0) transporter via facilitated diffusion (periplasm), no gene assigned.
- 2-Acyl-sn-glycero-3-phosphoglycerol (n-C16:1) [periplasm] → 2-Acyl-sn-glycero-3-phosphoglycerol (n-C16:1) [cytosol]. 2-Acyl-sn-glycero-3-phosphoglycerol (n-C16:1) transporter via facilitated diffusion (periplasm), no gene assigned.
- 2-Acyl-sn-glycero-3-phosphoglycerol (n-C18:0) [periplasm] → 2-Acyl-sn-glycero-3-phosphoglycerol (n-C18:0) [cytosol]. 2-Acyl-sn-glycero-3-phosphoglycerol (n-C18:0) transporter via facilitated diffusion (periplasm), no gene assigned.
- 2-Acyl-sn-glycero-3-phosphoglycerol (n-C18:1) [periplasm] → 2-Acyl-sn-glycero-3-phosphoglycerol (n-C18:1) [cytosol]. 2-Acyl-sn-glycero-3-phosphoglycerol (n-C18:1) transporter via facilitated diffusion (periplasm), no gene assigned.
- H+ [periplasm] + 4-Hydroxyphenylacetate [periplasm] → H+ [cytosol] + 4-Hydroxyphenylacetate [cytosol]. 4 hydroxyphenylacetate transport in via proton symport periplasm, encoded by WP_012305395.1.
- Adenine [periplasm] + H+ [periplasm] ⇌ Adenine [cytosol] + H+ [cytosol]. Adenine transport via proton symport (reversible) (periplasm), encoded by WP_041761894.1.
- 2-Oxoglutarate [periplasm] + H+ [periplasm] ⇌ 2-Oxoglutarate [cytosol] + H+ [cytosol]. 2-oxoglutarate reversible transport via symport (periplasm), encoded by FGL72_RS05025.
- L-Alanine [periplasm] + H+ [periplasm] → L-Alanine [cytosol] + H+ [cytosol]. L-alanine transport in via proton symport (periplasm), encoded by FGL72_RS05560 or FGL72_RS06155.
- ATP [cytosol] + H2O [cytosol] + L-Arginine [periplasm] → ADP [cytosol] + L-Arginine [cytosol] + H+ [cytosol] + Phosphate [cytosol]. L-arginine transport via ABC system (periplasm) (EC 3.6.3.21), encoded by FGL72_RS06685 and WP_004908822.1.
- Beta-Alanine [periplasm] + H+ [periplasm] → Beta-Alanine [cytosol] + H+ [cytosol]. Beta-alanine transport in via proton symport (periplasm), encoded by FGL72_RS05560 or FGL72_RS06155.
- ATP [cytosol] + H2O [cytosol] + Calcium [periplasm] → ADP [cytosol] + Calcium [cytosol] + H+ [cytosol] + Phosphate [cytosol]. Calcium transport via ABC system (periplasm) (EC 3.6.3.8), encoded by WP_004906692.1.
- Phosphoenolpyruvate [cytosol] + Cellobiose [extracellular space] → Pyruvate [cytosol] + 6pgg c [cytosol]. Cellobiose transport via PEPPyr PTS, encoded by (FGL72_RS00510 and WP_004906440.1 and WP_004906783.1) or (FGL72_RS00510 and FGL72_RS05695 and FGL72_RS05700 and WP_004906440.1 and WP_004906783.1).
- H+ [periplasm] + Pyruvate [periplasm] ⇌ H+ [cytosol] + Pyruvate [cytosol]. Pyruvate reversible transport via proton symport (periplasm), no gene assigned.
- CO2 [periplasm] ⇌ CO2 [cytosol]. CO2 transporter via diffusion (periplasm), spontaneous (no gene).
- ATP [cytosol] + L-Cysteine [cytosol] + H2O [cytosol] → ADP [cytosol] + H+ [cytosol] + Phosphate [cytosol] + L-Cysteine [periplasm]. L-cysteine export via ABC system (cytoplasm to periplasm) (EC 3.6.3.21), encoded by WP_004903130.1 and WP_012305076.1.
- D-Alanine [periplasm] + H+ [periplasm] → D-Alanine [cytosol] + H+ [cytosol]. D-alanine transport in via proton symport (periplasm), encoded by FGL72_RS05560 or FGL72_RS06155.
- H+ [periplasm] + D Arabinose [cytosol] → H+ [cytosol] + D Arabinose [periplasm]. D-arabinose transport via proton antiport (periplasm), encoded by WP_004900152.1.
- H+ [periplasm] + Deoxyribose [periplasm] ⇌ H+ [cytosol] + Deoxyribose [cytosol]. Deoxy D ribose transport via proton symport periplasm, encoded by WP_004899125.1.
- H+ [periplasm] + D-Serine [periplasm] → H+ [cytosol] + D-Serine [cytosol]. D-serine transport in via proton symport (periplasm), encoded by FGL72_RS05560 or FGL72_RS06155.
- Glycine [periplasm] + H+ [periplasm] → Glycine [cytosol] + H+ [cytosol]. Glycine transport in via proton symport (periplasm), encoded by FGL72_RS05560 or FGL72_RS06155.
- H2O [periplasm] ⇌ H2O [cytosol]. H2O transport via diffusion (periplasm), encoded by FGL72_RS08745 (can also be spontaneous).
- H2 [periplasm] ⇌ H2 [cytosol]. Hydrogen transport diffusion (periplasm), spontaneous (no gene).
- ATP [cytosol] + H2O [cytosol] + L-Histidine [periplasm] → ADP [cytosol] + H+ [cytosol] + L-Histidine [cytosol] + Phosphate [cytosol]. L-histidine transport via ABC system (periplasm) (EC 3.6.3.21), encoded by FGL72_RS06685 and WP_004908822.1.
- H+ [periplasm] + L-Histidine [periplasm] ⇌ H+ [cytosol] + L-Histidine [cytosol]. L-histidine reversible transport via proton symport (periplasm), no gene assigned.
- 3-(3-hydroxy-phenyl)propionate [periplasm] + H+ [periplasm] ⇌ 3-(3-hydroxy-phenyl)propionate [cytosol] + H+ [cytosol]. 3-(3-hydroxyphenyl)propionate transport via proton symport, reversible (periplasm), encoded by WP_004908192.1.
- ATP [cytosol] + H2O [cytosol] + L-Lysine [periplasm] → ADP [cytosol] + H+ [cytosol] + L-Lysine [cytosol] + Phosphate [cytosol]. L-lysine transport via ABC system (periplasm) (EC 3.6.3.21), encoded by FGL72_RS06685 and WP_004908822.1.
- H+ [periplasm] + L-Lysine [periplasm] → H+ [cytosol] + L-Lysine [cytosol]. L-lysine transport in via proton symport (periplasm), encoded by WP_004909240.1.
- H+ [periplasm] + S-Methyl-L-methionine [periplasm] → H+ [cytosol] + S-Methyl-L-methionine [cytosol]. S-methylmethionine permease (periplasm), encoded by WP_004908093.1.
- ATP [cytosol] + H2O [cytosol] + 1,2-ditetradecanoyl-sn-glycerol 3-phosphate [cytosol] → ADP [cytosol] + H+ [cytosol] + Phosphate [cytosol] + 1,2-ditetradecanoyl-sn-glycerol 3-phosphate [periplasm]. Phosphatidate transport via ABC system (n-C14:0, periplasm), encoded by WP_004908100.1 or WP_004908667.1.
- ATP [cytosol] + H2O [cytosol] + Phosphatidylethanolamine (didodecanoyl, n-C12:0) [cytosol] → ADP [cytosol] + H+ [cytosol] + Phosphate [cytosol] + Phosphatidylethanolamine (didodecanoyl, n-C12:0) [periplasm]. Phosphatidylethanolamine transport via ABC system (n-C12:0, periplasm), encoded by WP_004908100.1 or WP_004908667.1.
- ATP [cytosol] + H2O [cytosol] + Phosphatidylethanolamine (ditetradecanoyl, n-C14:0) [cytosol] → ADP [cytosol] + H+ [cytosol] + Phosphate [cytosol] + Phosphatidylethanolamine (ditetradecanoyl, n-C14:0) [periplasm]. Phosphatidylethanolamine transport via ABC system (n-C14:0, periplasm), encoded by WP_004908100.1 or WP_004908667.1.
- ATP [cytosol] + H2O [cytosol] + Phosphatidylethanolamine (ditetradec-7-enoyl, n-C14:1) [cytosol] → ADP [cytosol] + H+ [cytosol] + Phosphate [cytosol] + Phosphatidylethanolamine (ditetradec-7-enoyl, n-C14:1) [periplasm]. Phosphatidylethanolamine transport via ABC system (n-C14:1, periplasm), encoded by WP_004908100.1 or WP_004908667.1.
- ATP [cytosol] + H2O [cytosol] + Phosphatidylethanolamine (dihexadecanoyl, n-C16:0) [cytosol] → ADP [cytosol] + H+ [cytosol] + Phosphate [cytosol] + Phosphatidylethanolamine (dihexadecanoyl, n-C16:0) [periplasm]. Phosphatidylethanolamine transport via ABC system (n-C16:0, periplasm), encoded by WP_004908100.1 or WP_004908667.1.
- ATP [cytosol] + H2O [cytosol] + Phosphatidylethanolamine (dioctadecanoyl, n-C18:0) [cytosol] → ADP [cytosol] + H+ [cytosol] + Phosphate [cytosol] + Phosphatidylethanolamine (dioctadecanoyl, n-C18:0) [periplasm]. Phosphatidylethanolamine transport via ABC system (n-C18:0, periplasm), encoded by WP_004908100.1 or WP_004908667.1.
- ATP [cytosol] + H2O [cytosol] + Phosphatidylethanolamine (dioctadec-11-enoyl, n-C18:1) [cytosol] → ADP [cytosol] + H+ [cytosol] + Phosphate [cytosol] + Phosphatidylethanolamine (dioctadec-11-enoyl, n-C18:1) [periplasm]. Phosphatidylethanolamine transport via ABC system (n-C18:1, periplasm), encoded by WP_004908100.1 or WP_004908667.1.
- ATP [cytosol] + H2O [cytosol] + Phosphatidylglycerophosphate (didodecanoyl, n-C12:0) [cytosol] → ADP [cytosol] + H+ [cytosol] + Phosphate [cytosol] + Phosphatidylglycerophosphate (didodecanoyl, n-C12:0) [periplasm]. Phosphatidylglycerophosphate transport via ABC system (n-C12:0, periplasm), encoded by WP_004908100.1 or WP_004908667.1.
- ATP [cytosol] + H2O [cytosol] + Phosphatidylglycerophosphate (dihexadecanoyl, n-C16:0) [cytosol] → ADP [cytosol] + H+ [cytosol] + Phosphate [cytosol] + Phosphatidylglycerophosphate (dihexadecanoyl, n-C16:0) [periplasm]. Phosphatidylglycerophosphate transport via ABC system (n-C16:0, periplasm), encoded by WP_004908100.1 or WP_004908667.1.
- ATP [cytosol] + H2O [cytosol] + Phosphatidylglycerophosphate (dihexadec-9-enoyl, n-C16:1) [cytosol] → ADP [cytosol] + H+ [cytosol] + Phosphate [cytosol] + Phosphatidylglycerophosphate (dihexadec-9-enoyl, n-C16:1) [periplasm]. Phosphatidylglycerophosphate transport via ABC system (n-C16:1, periplasm), encoded by WP_004908100.1 or WP_004908667.1.
- ATP [cytosol] + H2O [cytosol] + Phosphatidylglycerophosphate (dioctadecanoyl, n-C18:0) [cytosol] → ADP [cytosol] + H+ [cytosol] + Phosphate [cytosol] + Phosphatidylglycerophosphate (dioctadecanoyl, n-C18:0) [periplasm]. Phosphatidylglycerophosphate transport via ABC system (n-C18:0, periplasm), encoded by WP_004908100.1 or WP_004908667.1.
- ATP [cytosol] + H2O [cytosol] + Phosphatidylglycerophosphate (dioctadec-11-enoyl, n-C18:1) [cytosol] → ADP [cytosol] + H+ [cytosol] + Phosphate [cytosol] + Phosphatidylglycerophosphate (dioctadec-11-enoyl, n-C18:1) [periplasm]. Phosphatidylglycerophosphate transport via ABC system (n-C18:1, periplasm), encoded by WP_004908100.1 or WP_004908667.1.
- H+ [periplasm] + L-Phenylalanine [periplasm] ⇌ H+ [cytosol] + L-Phenylalanine [cytosol]. L-phenylalanine reversible transport via proton symport (periplasm), encoded by FGL72_RS08700.
- ATP [cytosol] + H2O [cytosol] + Putrescine [periplasm] → ADP [cytosol] + H+ [cytosol] + Phosphate [cytosol] + Putrescine [cytosol]. Putrescine transport via ABC system (periplasm) (EC 3.6.3.31), encoded by FGL72_RS08890.
- Phosphoenolpyruvate [cytosol] + Salicin [periplasm] → Pyruvate [cytosol] + Salicin 6-phosphate [cytosol]. Salicin transport via PEPPyr  periplasm, encoded by FGL72_RS04330 and WP_004906440.1 and WP_004906441.1.
- H+ [periplasm] + L-Tyrosine [periplasm] ⇌ H+ [cytosol] + L-Tyrosine [cytosol]. L-tyrosine reversible transport via proton symport (periplasm), encoded by FGL72_RS08700.
- H+ [periplasm] + Uridine [periplasm] ⇌ H+ [cytosol] + Uridine [cytosol]. Uridine transport in via proton symport (periplasm), no gene assigned.
- H+ [periplasm] + D-Xylose [periplasm] → H+ [cytosol] + D-Xylose [cytosol]. D-xylose transport in via proton symport (periplasm), encoded by FGL72_RS04100.
- H+ [periplasm] + L-Xylulose [periplasm] → H+ [cytosol] + L-Xylulose [cytosol]. L-xylulose transport in via proton symport (periplasm), no gene assigned.
- ATP [cytosol] + Reduced glutathione [cytosol] + H2O [cytosol] → ADP [cytosol] + H+ [cytosol] + Phosphate [cytosol] + Reduced glutathione [periplasm]. Glutathione export via ABC system (cytoplasm to periplasm), encoded by WP_004903130.1 and WP_012305076.1.
- ATP [cytosol] + H2O [cytosol] + Reduced glutathione [periplasm] → ADP [cytosol] + Reduced glutathione [cytosol] + H+ [cytosol] + Phosphate [cytosol]. Reduced glutathione via ABC system (periplasm), no gene assigned.

Genes: WP_012305395.1, WP_041761894.1, FGL72_RS05025, FGL72_RS05560, FGL72_RS06155, FGL72_RS06685, WP_004908822.1, WP_004906692.1, FGL72_RS00510, WP_004906440.1, WP_004906783.1, FGL72_RS05695, FGL72_RS05700, WP_004903130.1, WP_012305076.1, WP_004900152.1, WP_004899125.1, FGL72_RS08745, WP_004908192.1, WP_004909240.1, WP_004908093.1, WP_004908100.1, WP_004908667.1, FGL72_RS08700, FGL72_RS08890, FGL72_RS04330, WP_004906441.1, FGL72_RS04100

Subsystem: Transport, Inner Membrane